AGORA2 Prevotella amnii DNF00058: Cell wall biosynthesis
Organism: Prevotella amnii DNF00058
18 reactions and 13 genes.
Reactions are grouped by the subsystem they have in other AGORA2 strains.

1. glucosamine-1-phosphate N-acetyltransferase (G1PACT), EC 2.3.1.157
   Acetyl-CoA + D-Glucosamine 1-phosphate → N-Acetyl-D-glucosamine 1-phosphate + CoA + H+  (cytoplasm)

2. glutamine synthetase (uaaAgld) (GLNSP1), EC 6.3.1.2
   ATP + Ammonium + Undecaprenyl-diphospho-N-acetylmuramoyl-(N-acetylglucosamine)-L-alanyl-D-glutamyl-L-lysyl-D-alanyl-D-alanine → ADP + H+ + phosphate + Undecaprenyl-diphospho-N-acetylmuramoyl-(N-acetylglucosamine)-L-alanyl-D-glutaminyl-L-lysyl-D-alanyl-D-alanine  (cytoplasm)
   Genes: HMPREF9302_RS07880

3. phosphoglucosamine mutase (PGAMT), EC 5.4.2.10
   D-Glucosamine 1-phosphate ⇌ D-Glucosamine 6-phosphate  (cytoplasm)
   Genes: HMPREF9302_RS09110

4. DTDP-4-Dehydrorhamnose 3, 5-Epimerase (TDPDRE), EC 5.1.3.13
   dTDP-4-dehydro-6-deoxy-alpha-D-glucose(2-) → dTDP-4-dehydro-6-deoxy-L-mannose(2-)  (cytoplasm)
   Genes: HMPREF9302_RS01750

5. UDP-N-acetylenolpyruvoylglucosamine reductase (UAPGR), EC 1.1.1.158
   H+ + NADPH + UDP-N-acetyl-3-O-(1-carboxyvinyl)-D-glucosamine → NADP+ + UDP-N-acetylmuramate  (cytoplasm)
   Genes: HMPREF9302_RS07085

6. UDP-N-acetylmuramoyl-L-alanine synthetase (UAMAS), EC 6.3.2.8
   L-alanine + ATP + UDP-N-acetylmuramate → ADP + H+ + phosphate + UDP-N-acetylmuramoyl-L-alanine  (cytoplasm)
   Genes: HMPREF9302_RS00270

7. UDP-N-acetylmuramoyl-L-alanyl-D-glutamate synthetase (UAMAGS), EC 6.3.2.9
   ATP + D-Glutamate + UDP-N-acetylmuramoyl-L-alanine → ADP + H+ + phosphate + UDP-N-acetylmuramoyl-L-alanyl-D-glutamate  (cytoplasm)
   Genes: HMPREF9302_RS00255

8. UDP-N-acetylmuramoyl-L-alanyl-D-glutamyl-meso-2,6-diaminopimelate synthetase (UAAGDS), EC 6.3.2.13
   meso-2,6-Diaminoheptanedioate + ATP + UDP-N-acetylmuramoyl-L-alanyl-D-glutamate → ADP + H+ + phosphate + UDP-N-acetylmuramoyl-L-alanyl-D-gamma-glutamyl-meso-2,6-diaminopimelate  (cytoplasm)
   Genes: HMPREF9302_RS00245

9. UDP-N-acetylmuramoyl-L-alanyl-D-glutamyl-meso-2,6-diaminopimeloyl-D-alanyl-D-alanine synthetase (UGMDDS), EC 6.3.2.15
   D-Alanyl-D-alanine + ATP + UDP-N-acetylmuramoyl-L-alanyl-D-gamma-glutamyl-meso-2,6-diaminopimelate → ADP + H+ + phosphate + UDP-N-acetylmuramoyl-L-alanyl-D-glutamyl-meso-2,6-diaminopimeloyl-D-alanyl-D-alanine  (cytoplasm)

10. phospho-N-acetylmuramoyl-pentapeptide-transferase (meso-2,6-diaminopimelate) (PAPPT3), EC 2.7.8.13
   Undecaprenyl phosphate + UDP-N-acetylmuramoyl-L-alanyl-D-glutamyl-meso-2,6-diaminopimeloyl-D-alanyl-D-alanine → Undecaprenyl-diphospho-N-acetylmuramoyl-L-alanyl-D-glutamyl-meso-2,6-diaminopimeloyl-D-alanyl-D-alanine + UMP  (cytoplasm)
   Genes: HMPREF9302_RS00250

11. UDP-N-acetylglucosamine-N-acetylmuramyl-(pentapeptide)pyrophosphoryl-undecaprenol N-acetylglucosamine transferase (UAGPT3), EC 2.4.1.227
   UDP-N-acetyl-alpha-D-glucosamine(2-) + Undecaprenyl-diphospho-N-acetylmuramoyl-L-alanyl-D-glutamyl-meso-2,6-diaminopimeloyl-D-alanyl-D-alanine → H+ + Undecaprenyl-diphospho-N-acetylmuramoyl-(N-acetylglucosamine)-L-ala-D-glu-meso-2,6-diaminopimeloyl-D-ala-D-ala + UDP  (cytoplasm)
   Genes: HMPREF9302_RS00265

12. glutamine synthetase (uaagmda) (GLNSP3), EC 6.3.1.2
   ATP + Ammonium + Undecaprenyl-diphospho-N-acetylmuramoyl-(N-acetylglucosamine)-L-ala-D-glu-meso-2,6-diaminopimeloyl-D-ala-D-ala → ADP + H+ + phosphate + Undecaprenyl-diphospho-N-acetylmuramoyl-(N-acetylglucosamine)-L-alanyl-D-glutaminyl-meso-2,6-diaminopimeloyl-D-alanyl-D-alanine  (cytoplasm)
   Genes: HMPREF9302_RS07880

13. Peptidoglycan subunit synthesis (PEPGLY)
   Peptidoglycan polymer (n-1 subunits) + H+ + Undecaprenyl-diphospho-N-acetylmuramoyl-(N-acetylglucosamine)-L-ala-D-glu-meso-2,6-diaminopimeloyl-D-ala-D-ala → Peptidoglycan polymer (n subunits) + CO2 + Undecaprenyl diphosphate  (cytoplasm)
   Genes: HMPREF9302_RS01150

14. undecaprenyl-diphosphatase (UDCPDP), EC 3.6.1.27
   H2O + Undecaprenyl diphosphate → H+ + phosphate + Undecaprenyl phosphate  (cytoplasm)
   Genes: HMPREF9302_RS02570

15. phospho-N-acetylmuramoyl-pentapeptide-transferase (gamma-glutamate) (PAPPT2), EC 2.7.8.13
   UDP-N-acetylmuramoyl-L-alanyl-gamma-D-glutamyl-L-lysyl-D-alanyl-D-alanine + Undecaprenyl phosphate → Undecaprenyl-diphospho-N-acetylmuramoyl-L-alanyl-gamma-D-glutamyl-L-lysyl-D-alanyl-D-alanine + UMP  (cytoplasm)
   Genes: HMPREF9302_RS00250

16. UDP-N-acetylglucosamine-N-acetylmuramyl-(pentapeptide)pyrophosphoryl-undecaprenol N-acetylglucosamine transferase (UAGPT2), EC 2.4.1.227
   Undecaprenyl-diphospho-N-acetylmuramoyl-L-alanyl-gamma-D-glutamyl-L-lysyl-D-alanyl-D-alanine + UDP-N-acetyl-alpha-D-glucosamine(2-) → H+ + Undecaprenyl-diphospho-N-acetylmuramoyl-(N-acetylglucosamine)-L-alanyl-gamma-D-glutamyl-L-lysyl-D-alanyl-D-alanine + UDP  (cytoplasm)
   Genes: HMPREF9302_RS00265

17. glutamine synthetase (uaaGgla) (GLNSP2), EC 6.3.1.2
   ATP + Ammonium + Undecaprenyl-diphospho-N-acetylmuramoyl-(N-acetylglucosamine)-L-alanyl-gamma-D-glutamyl-L-lysyl-D-alanyl-D-alanine → ADP + H+ + phosphate + Undecaprenyl-diphospho-N-acetylmuramoyl-(N-acetylglucosamine)-L-alanyl-D-isoglutaminyl-L-lysyl-D-alanyl-D-alanine  (cytoplasm)
   Genes: HMPREF9302_RS07880

18. Undecaprenyl diphosphate synthase (UDCPDPS), EC 2.5.1.31
   Farnesyl diphosphate + 8 Isopentenyl diphosphate → 8 Diphosphate + Undecaprenyl diphosphate  (cytoplasm)
   Genes: HMPREF9302_RS06700 or HMPREF9302_RS07960

Genes: HMPREF9302_RS07880, HMPREF9302_RS00250, HMPREF9302_RS01150, HMPREF9302_RS09110, HMPREF9302_RS01750, HMPREF9302_RS00245, HMPREF9302_RS00265, HMPREF9302_RS00255, HMPREF9302_RS00270, HMPREF9302_RS07085, HMPREF9302_RS02570, HMPREF9302_RS06700, HMPREF9302_RS07960